Valine, leucine and isoleucine biosynthesis in an organism or community that the file does not name
Subsystem of bin40.fa_assembly.RAST.mdl (vicru93/Community-scale-metabolic-modelling-in-AD), a genome-scale metabolic model of an organism or community that the file does not name. It holds 14 reactions and 20 genes.
The model file names no subsystems; reactions are grouped by the subsystem or pathway that their identifiers have in BiGG, VMH, KEGG or MetaCyc, so a group may be only a fragment of its pathway.

1. 3-Isopropylmalate hydro-lyase, EC 4.2.1.33
   3-Isopropylmalate <-> H2O + 2-Isopropylmaleate  (cytosol)
   Genes: bin40.fa_assembly.RAST.CDS.2088_mRNA and bin40.fa_assembly.RAST.CDS.2088 and bin40.fa_assembly.RAST.CDS.2089 and bin40.fa_assembly.RAST.CDS.2089_mRNA

2. 2-Isopropylmalate hydro-lyase, EC 4.2.1.33
   2-Isopropylmalate <-> H2O + 2-Isopropylmaleate  (cytosol)
   Genes: (bin40.fa_assembly.RAST.CDS.2088_mRNA and bin40.fa_assembly.RAST.CDS.2088) or (bin40.fa_assembly.RAST.CDS.2089 and bin40.fa_assembly.RAST.CDS.2089_mRNA)

3. 3-Isopropylmalate:NAD+ oxidoreductase, EC 1.1.1.85
   NAD + 3-Isopropylmalate <-> NADH + H+ + 2-isopropyl-3-oxosuccinate  (cytosol)
   Genes: bin40.fa_assembly.RAST.CDS.319 and bin40.fa_assembly.RAST.CDS.319_mRNA

4. 2-Oxo-4-methyl-3-carboxypentanoate decarboxylation
   H+ + 2-isopropyl-3-oxosuccinate -> CO2 + 4MOP  (cytosol)

5. (2R,3S)-3-methylmalate:NAD+ oxidoreductase, EC 1.1.1.85
   NADH + CO2 + 2-Oxobutyrate <-> NAD + D-erythro-3-Methylmalate  (cytosol)
   Genes: bin40.fa_assembly.RAST.CDS.319 and bin40.fa_assembly.RAST.CDS.319_mRNA

6. (R)-2,3-Dihydroxy-3-methylbutanoate:NADP+ oxidoreductase (isomerizing), EC 1.1.1.86
   NADP + 2,3-Dihydroxy-isovalerate <-> NADPH + H+ + 2-Oxo-3-hydroxyisovalerate  (cytosol)
   Genes: bin40.fa_assembly.RAST.CDS.1790 and bin40.fa_assembly.RAST.CDS.1790_mRNA

7. rxn05109, EC 2.3.1.182
   H2O + Pyruvate + Acetyl-CoA -> CoA + H+ + D-Citramalate  (cytosol)
   Genes: bin40.fa_assembly.RAST.CDS.1646_mRNA and bin40.fa_assembly.RAST.CDS.1646

8. pyruvate:2-oxobutanoate acetaldehydetransferase (decarboxylating), EC 2.2.1.6
   Pyruvate + H+ + 2-Oxobutyrate -> CO2 + 2-Aceto-2-hydroxybutanoate  (cytosol)
   Genes: bin40.fa_assembly.RAST.CDS.589 and bin40.fa_assembly.RAST.CDS.588 and bin40.fa_assembly.RAST.CDS.589_mRNA and bin40.fa_assembly.RAST.CDS.588_mRNA

9. (S)-2-Aceto-2-hydroxybutanoate:NADP+ oxidoreductase (isomerizing), EC 1.1.1.86, 5.4.99.3
   2-Aceto-2-hydroxybutanoate -> (R)-3-Hydroxy-3-methyl-2-oxopentanoate  (cytosol)

10. (R)-2,3-Dihydroxy-3-methylpentanoate:NADP+ oxidoreductase (isomerizing), EC 1.1.1.86
   NADPH + H+ + (R)-3-Hydroxy-3-methyl-2-oxopentanoate -> NADP + 2,3-Dihydroxy-3-methylvalerate  (cytosol)

11. (R)-2,3-Dihydroxy-3-methylpentanoate hydro-lyase, EC 4.2.1.9
   2,3-Dihydroxy-3-methylvalerate -> H2O + 3MOP  (cytosol)
   Genes: bin40.fa_assembly.RAST.CDS.1519 and bin40.fa_assembly.RAST.CDS.1519_mRNA

12. pyruvate:pyruvate acetaldehydetransferase (decarboxylating), EC 4.1.3.18, 2.2.1.6
   2 Pyruvate + H+ -> CO2 + (2S)-2-hydroxy-2-methyl-3-oxobutanoate  (cytosol)
   Genes: bin40.fa_assembly.RAST.CDS.589 and bin40.fa_assembly.RAST.CDS.588 and bin40.fa_assembly.RAST.CDS.589_mRNA and bin40.fa_assembly.RAST.CDS.588_mRNA

13. (R)-2,3-Dihydroxy-3-methylbutanoate hydro-lyase, EC 4.2.1.9
   (2R)-2,3-dihydroxy-3-methylbutanoate -> H2O + 3-Methyl-2-oxobutanoate  (cytosol)
   Genes: bin40.fa_assembly.RAST.CDS.1519 and bin40.fa_assembly.RAST.CDS.1519_mRNA

14. acetyl-CoA:3-methyl-2-oxobutanoate C-acetyltransferase (thioester-hydrolysing, carboxymethyl-forming), EC 2.3.3.13, 4.1.3.12
   H2O + Acetyl-CoA + 3-Methyl-2-oxobutanoate -> CoA + H+ + 2-Isopropylmalate  (cytosol)
   Genes: bin40.fa_assembly.RAST.CDS.1889 and bin40.fa_assembly.RAST.CDS.2897 and bin40.fa_assembly.RAST.CDS.2897_mRNA and bin40.fa_assembly.RAST.CDS.1889_mRNA

Genes: bin40.fa_assembly.RAST.CDS.1889, bin40.fa_assembly.RAST.CDS.2897, bin40.fa_assembly.RAST.CDS.2897_mRNA, bin40.fa_assembly.RAST.CDS.1889_mRNA, bin40.fa_assembly.RAST.CDS.2088_mRNA, bin40.fa_assembly.RAST.CDS.2088, bin40.fa_assembly.RAST.CDS.2089, bin40.fa_assembly.RAST.CDS.2089_mRNA, bin40.fa_assembly.RAST.CDS.319, bin40.fa_assembly.RAST.CDS.319_mRNA, bin40.fa_assembly.RAST.CDS.1519, bin40.fa_assembly.RAST.CDS.1519_mRNA, bin40.fa_assembly.RAST.CDS.1790, bin40.fa_assembly.RAST.CDS.1790_mRNA, bin40.fa_assembly.RAST.CDS.1646_mRNA, bin40.fa_assembly.RAST.CDS.1646, bin40.fa_assembly.RAST.CDS.589, bin40.fa_assembly.RAST.CDS.588, bin40.fa_assembly.RAST.CDS.589_mRNA, bin40.fa_assembly.RAST.CDS.588_mRNA